Reactions with no subsystem in an organism or community that the file does not name
Subsystem of SRR9220208.asm1 (Gibbons-Lab/2021_microbiome_course_data), a genome-scale metabolic model of an organism or community that the file does not name. It holds 22 reactions and 17 genes.

1. Aryl alcohol dehydrogenase (AALDH)
   NADH + Phenylacetaldehyde ⇌ NAD+ + Phenylethyl alcohol  (cytosol)

2. Phosphoadenylyl selenate reductase  thioredoxin (ADSELR)
   3'-Phosphoadenylylselenate + Reduced thioredoxin → 2 H+ + Adenosine 3',5'-bisphosphate + Selenite + Oxidized thioredoxin  (cytosol)
   Genes: k141_77_13

3. Phosphomethylpyrimidine synthase (AHMMPS2)
   5-amino-1-(5-phospho-D-ribosyl)imidazole + S-Adenosyl-L-methionine → 4-Amino-2-methyl-5-phosphomethylpyrimidine + Carbon monoxide + 5'-Deoxyadenosine + Formate + H+ + L-Methionine  (cytosol)
   Genes: k141_82_186

4. 4-amino-5-hydroxymethyl-2-methylpyrimidine 5-phosphotransferase (ATP) (AHMMPDPT)
   4-Amino-2-methyl-5-phosphomethylpyrimidine + ATP → 2-Methyl-4-amino-5-hydroxymethylpyrimidine diphosphate + ADP + H+  (cytosol)

5. Biomass reaction (Growth)
   0.000223 10-Formyltetrahydrofolate + 0.513689 L-Alanine + 0.000223 S-Adenosyl-L-methionine + 0.295792 L-Arginine + 0.241055 L-Asparagine + 0.241055 L-Aspartate + 54.1248 ATP + 0.005205 Calcium + 0.005205 Chloride + 0.000576 CoA + 0.0001 Co2+ + 0.133508 CTP + 0.000709 Copper + 0.09158 L-Cysteine + 0.026166 DATP + 0.027017 DCTP + 0.027017 DGTP + 0.026166 DTTP + 0.000223 FAD + 0.006715 Fe2+ + 0.007808 Iron (Fe3+) + 0.26316 L-Glutamine + 0.26316 L-Glutamate + 0.612638 Glycine + 0.215096 GTP + 48.6015 H2O + 0.094738 L-Histidine + 0.290529 L-Isoleucine + 0.195193 Potassium + 0.450531 L-Leucine + 0.343161 L-Lysine + 0.153686 L-Methionine + 0.008675 Magnesium + 0.000223 5,10-Methylenetetrahydrofolate + 0.000691 Manganese + 0.0001 Menaquinol 8 + 0.001831 NAD+ + 0.000447 NADP+ + 0.185265 L-Phenylalanine + 0.221055 L-Proline + 0.000223 Pyridoxal 5'-phosphate + 0.000223 Riboflavin C17H20N4O6 + 0.215792 L-Serine + 0.004338 Sulfate + 0.000223 5,6,7,8-Tetrahydrofolate + 0.000223 Thiamine diphosphate + 0.253687 L-Threonine + 0.056843 L-Tryptophan + 0.137896 L-Tyrosine + 0.1 Undecaprenyl-diphospho-N-acetylmuramoyl-(N-acetylglucosamine)-L-ala-D-glu-meso-2,6-diaminopimeloyl-D-ala-D-ala + 0.144104 UTP + 0.423162 L-Valine + 0.000341 Zinc → 53.95 ADP + 53.95 H+ + 53.9457 Phosphate + 0.773903 Diphosphate  (cytosol)

6. Arginine deiminase (ARGDI_1)
   L-Arginine + H2O → L-Citrulline + H+ + Ammonia  (cytosol)
   Genes: k141_45_1

7. L-aspartate oxidase (deaminating; oxaloacetate) (ASPO5_2)
   L-Aspartate + H2O + O2 → Hydrogen peroxide + H+ + Ammonia + Oxaloacetate  (cytosol)
   Genes: k141_77_8

8. Carbamate kinase (CBMK4)
   ATP + CO2 + Ammonia → ADP + Carbamoyl phosphate + H+  (cytosol)
   Genes: k141_92_36

9. CTP synthase (NH3) (CTPS1_2)
   ATP + Ammonia + UTP → ADP + CTP + H+ + Phosphate  (cytosol)
   Genes: k141_38_11

10. Cysteine lyase (nadph) (CYSLY3)
   L-Cysteine + H+ + NADPH → L-Alanine + Hydrogen sulfide + NADP+  (cytosol)
   Genes: k141_82_152

11. FGFT
   N2-Formyl-N1-(5-phospho-D-ribosyl)glycinamide + 2 H+ + 5,6,7,8-Tetrahydrofolate → N1-(5-Phospho-D-ribosyl)glycinamide + H2O + 5,10-Methenyltetrahydrofolate  (cytosol)
   Genes: k141_44_10

12. Fumarate reductase NADH (FRDx)
   Fumarate + H+ + NADH → NAD+ + Succinate  (cytosol)
   Genes: k141_53_23

13. Glutamine synthetase (GLNS_1)
   ATP + L-Glutamate + Ammonia → ADP + L-Glutamine + Phosphate  (cytosol)
   Genes: k141_69_75

14. Glutamyl tRNA synthetase (GLUTRS_2)
   ATP + L-Glutamate + TRNA (Glu) → AMP + L-Glutamyl-tRNA(Glu) + Diphosphate  (cytosol)
   Genes: k141_56_21

15. Histidinol dehydrogenase (HISTDa_1)
   L-Histidinol + NAD+ → 2 H+ + L-Histidinal + NADH  (cytosol)
   Genes: k141_21_29

16. Histidinal dehydrogenase (HISTDb_1)
   H2O + L-Histidinal + NAD+ → H+ + L-Histidine + NADH  (cytosol)
   Genes: k141_21_29

17. 2C-methyl-D-erythritol 2,4 cyclodiphosphate dehydratase (FRDX) (MECDPDH3_syn)
   2-C-methyl-D-erythritol 2,4-cyclodiphosphate + 2 Reduced ferredoxin + H+ → 2 Oxidized ferredoxin + 1-hydroxy-2-methyl-2-(E)-butenyl 4-diphosphate + H2O  (cytosol)
   Genes: k141_47_3

18. NADH peroxidase (NADHPO), EC 1.11.1.1
   Hydrogen peroxide + H+ + NADH → 2 H2O + NAD+  (cytosol)
   Genes: k141_56_106 or k141_82_118

19. NADH oxidase (NOX), EC 1.6.3.1, 1.6.3.3
   H+ + NADH + O2 → Hydrogen peroxide + NAD+  (cytosol)
   Genes: k141_82_117 and k141_82_118

20. L-phenylalanine oxidoreductase (decarboxylating) (PHEOR)
   O2 + L-Phenylalanine → CO2 + H2O + 2 Phenylacetamide  (cytosol)

21. Amidase (AMID2_1)
   H2O + 2 Phenylacetamide → H+ + Ammonia + Phenylacetic acid  (cytosol)
   Genes: k141_69_52

22. Anthranilate synthase (NH3) (ANSN)
   Chorismate + Ammonia → Anthranilate + H2O + Pyruvate  (cytosol)